Pyruvate metabolism in Achromobacter xylosoxidans
Subsystem of Achromobacter xylosoxidans GCA_016403305.1 (cristalzucsd/Achromobacter_xylosoxidans), a genome-scale metabolic model of Achromobacter xylosoxidans. It holds 10 reactions and 14 genes.
The model file names no subsystems; reactions are grouped by the subsystem or pathway that their identifiers have in BiGG, VMH, KEGG or MetaCyc, so a group may be only a fragment of its pathway.

1. Acetyl-CoA synthetase, EC 6.2.1.1
   Acetate + ATP + CoA => Acetyl-CoA + Diphosphate + AMP  (cytoplasm)
   Genes: G_QQE56853__46__1 [QQE56853.1] or G_QQE56883__46__1 [QQE56883.1] or G_QQE56999__46__1 [QQE56999.1] or G_QQE57812__46__1 [QQE57812.1]

2. Acetaldehyde dehydrogenase (acetylating), EC 1.2.1.10
   NAD+ + CoA + Acetaldehyde <=> H+ + Acetyl-CoA + NADH  (cytoplasm)
   Genes: G_QQE55407__46__1 [QQE55407.1]

3. Phosphotransacetylase, EC 2.3.1.8
   Acetyl-CoA + Phosphate <=> Acetyl phosphate + CoA  (cytoplasm)
   Genes: G_QQE56952__46__1 [QQE56952.1] or G_QQE60355__46__1 [QQE60355.1] or G_QQE60224__46__1 [QQE60224.1] or G_QQE56952__46__1 [QQE56952.1] or G_QQE60355__46__1 [QQE60355.1] or G_QQE60224__46__1 [QQE60224.1]

4. Acetate kinase, EC 2.7.2.15, 2.7.2.1
   Acetate + ATP <=> Acetyl phosphate + ADP  (cytoplasm)
   Genes: G_QQE60213__46__1 [QQE60213.1] or G_QQE60213__46__1 [QQE60213.1]

5. Pyruvate synthase
   2 Flavodoxin semi oxidized + Pyruvate + CoA <=> 2 Flavodoxin reduced + H+ + Acetyl-CoA + CO2  (cytoplasm)

6. Alcohol dehydrogenase (ethanol), EC 1.1.1.71, 1.1.1.1
   NAD+ + Ethanol <=> H+ + NADH + Acetaldehyde  (cytoplasm)
   Genes: G_QQE55407__46__1 [QQE55407.1] or G_QQE60140__46__1 [QQE60140.1] or G_QQE58338__46__1 [QQE58338.1]

7. Oxaloacetate decarboxylase, EC 4.1.1.3, 1.1.1.38, 1.1.1.40
   H+ + Oxaloacetate => Pyruvate + CO2  (cytoplasm)
   Genes: G_QQE59989__46__1 [QQE59989.1]

8. Pyruvate formate lyase, EC 2.3.1.54
   Pyruvate + CoA => Acetyl-CoA + Formate  (cytoplasm)

9. Formate-hydrogen lyase
   H+ + Formate => Hydrogen + CO2  (cytoplasm)
   Genes: G_QQE56750__46__1 [QQE56750.1] Closed in the default model.

10. D-lactate dehydrogenase, EC 1.1.1.28
   NAD+ + D-Lactate <=> H+ + Pyruvate + NADH  (cytoplasm)
   Genes: G_QQE57827__46__1 [QQE57827.1]